Riboflavin metabolism in Blautia producta 2 (metagenomic species pangenome msp_0113)
Subsystem of Gut microbiome atlas model msp_0113, a genome-scale metabolic model of Blautia producta 2 (metagenomic species pangenome msp_0113). It holds 4 reactions.
The model file names no subsystems; reactions are grouped by the subsystem or pathway that their identifiers have in BiGG, VMH, KEGG or MetaCyc, so a group may be only a fragment of its pathway.

reaction | equation | compartment | EC | gene rule | PMID
rxn05039: pyrimidine phosphatase | H2O + 5-Amino-6--5-phosphoribitylaminouracil -> Phosphate + H+ + 4--1-D-Ribitylamino-5-aminouracil | cytosol | 3.1.3.- | - | -
rxn00122: ATP:FMN adenylyltransferase | ATP + FMN -> PPi + FAD | cytosol | 2.7.7.2 | - | -
rxn00391: Riboflavin-5-phosphate phosphohydrolase (acid optimum) | H2O + FMN -> Phosphate + H+ + Riboflavin | cytosol | 3.1.3.2 | - | -
rxn00392: ATP:riboflavin 5'-phosphotransferase | ATP + Riboflavin -> ADP + FMN | cytosol | 2.7.1.26 | - | -